AGORA2 Bacteroides cellulosilyticus CL02T12C19: Drug metabolism (part 1 of 2)
Organism: Bacteroides cellulosilyticus CL02T12C19
354 reactions and 4 genes.

1. 1-hydroxy S-ibuprofen beta-glucuronidase
   1-hydroxy S-ibuprofen-glucuronide + H2O → 1-hydroxy S-ibuprofen + D-glucuronate + H+  (cytosol)
   Genes: 997874.3.3339_56.peg

2. 1-hydroxy S-ibuprofen beta-glucuronidase  extracellular, periplasmatic
   1-hydroxy S-ibuprofen-glucuronide + H2O → 1-hydroxy S-ibuprofen + D-glucuronate + H+  (periplasm)

3. 1-OH-midazolam-glucuronide beta-glucuronidase
   1-OH-midazolam-glucuronide + H2O → 1-OH-midazolam + D-glucuronate  (cytosol)
   Genes: 997874.3.3339_56.peg

4. 1-OH-midazolam-glucuronide beta-glucuronidase  extracellular, periplasmatic
   1-OH-midazolam-glucuronide + H2O → 1-OH-midazolam + D-glucuronate  (periplasm)

5. 2-hydroxy-atorvastatin-acyl-glucuronide beta-glucuronidase
   2-hydroxy-atorvastatin-acyl-glucuronide + H2O → 2-hydroxy-atorvastatin-acid / ortho-hydroxy-atorvastatin acid + D-glucuronate + H+  (cytosol)
   Genes: 997874.3.3339_56.peg

6. 2-hydroxy-atorvastatin-acyl-glucuronide beta-glucuronidase  extracellular, periplasmatic
   2-hydroxy-atorvastatin-acyl-glucuronide + H2O → 2-hydroxy-atorvastatin-acid / ortho-hydroxy-atorvastatin acid + D-glucuronate + H+  (periplasm)

7. 2-hydroxy-atorvastatin-lactone-glucuronide beta-glucuronidase
   2-hydroxy-atorvastatin-lactone-glucuronide + H2O → 2-hydroxy-atorvastatin-lactone / ortho-hydroxy-atorvastatin lactone + D-glucuronate  (cytosol)
   Genes: 997874.3.3339_56.peg

8. 2-hydroxy-atorvastatin-lactone-glucuronide beta-glucuronidase  extracellular, periplasmatic
   2-hydroxy-atorvastatin-lactone-glucuronide + H2O → 2-hydroxy-atorvastatin-lactone / ortho-hydroxy-atorvastatin lactone + D-glucuronate  (periplasm)

9. 2-hydroxy-S-ibuprofen beta-glucuronidase
   2-hydroxy S-ibuprofen-glucuronide + H2O → 2-hydroxy-S-ibuprofen + D-glucuronate + H+  (cytosol)
   Genes: 997874.3.3339_56.peg

10. 2-hydroxy-S-ibuprofen beta-glucuronidase  extracellular, periplasmatic
   2-hydroxy S-ibuprofen-glucuronide + H2O → 2-hydroxy-S-ibuprofen + D-glucuronate + H+  (periplasm)

11. 2-Hydroxy Carbamazepine Glucuronide beta-glucuronidase
   2-Hydroxy Carbamazepine Glucuronide + H2O → 2-Hydroxycarbamazepine + D-glucuronate  (cytosol)
   Genes: 997874.3.3339_56.peg

12. 2-Hydroxy Carbamazepine Glucuronide beta-glucuronidase  extracellular, periplasmatic
   2-Hydroxy Carbamazepine Glucuronide + H2O → 2-Hydroxycarbamazepine + D-glucuronate  (periplasm)

13. 2-Hydroxymetronidazole Glucuronide beta-glucuronidase
   2-Hydroxymetronidazole Glucuronide + H2O → 2-Hydroxymetronidazole + D-glucuronate  (cytosol)
   Genes: 997874.3.3339_56.peg

14. 2-Hydroxymetronidazole Glucuronide beta-glucuronidase  extracellular, periplasmatic
   2-Hydroxymetronidazole Glucuronide + H2O → 2-Hydroxymetronidazole + D-glucuronate  (periplasm)

15. 3-hydroxy S-ibuprofen beta-glucuronidase
   3-hydroxy S-ibuprofen-glucuronide + H2O → 3-hydroxy S-ibuprofen + D-glucuronate + H+  (cytosol)
   Genes: 997874.3.3339_56.peg

16. 3-hydroxy S-ibuprofen beta-glucuronidase  extracellular, periplasmatic
   3-hydroxy S-ibuprofen-glucuronide + H2O → 3-hydroxy S-ibuprofen + D-glucuronate + H+  (periplasm)

17. 3-Hydroxy Carbamazepine Glucuronide beta-glucuronidase
   3-Hydroxy Carbamazepine Glucuronide + H2O → 3-Hydroxycarbamazepine + D-glucuronate  (cytosol)
   Genes: 997874.3.3339_56.peg

18. 3-Hydroxy Carbamazepine Glucuronide beta-glucuronidase  extracellular, periplasmatic
   3-Hydroxy Carbamazepine Glucuronide + H2O → 3-Hydroxycarbamazepine + D-glucuronate  (periplasm)

19. 3-Hydroxydesloratadine Glucuronide beta-glucuronidase
   3-Hydroxydesloratadine Glucuronide + H2O → 3-Hydroxydesloratadine + D-glucuronate  (cytosol)
   Genes: 997874.3.3339_56.peg

20. 3-Hydroxydesloratadine Glucuronide beta-glucuronidase  extracellular, periplasmatic
   3-Hydroxydesloratadine Glucuronide + H2O → 3-Hydroxydesloratadine + D-glucuronate  (periplasm)

21. 3-Hydroxy N-Desethylamiodarone Glucuronide (3-Hydroxy_MDEA_Glc) (M15) beta-glucuronidase
   3-Hydroxy N-Desethylamiodarone Glucuronide (3-Hydroxy_MDEA_Glc) (M15) + H2O → 3-Hydroxy N-Desethylamiodarone (3-Hydroxy_MDEA) (M8) + D-glucuronate  (cytosol)
   Genes: 997874.3.3339_56.peg

22. 3-Hydroxy N-Desethylamiodarone Glucuronide (3-Hydroxy_MDEA_Glc) (M15) beta-glucuronidase  extracellular, periplasmatic
   3-Hydroxy N-Desethylamiodarone Glucuronide (3-Hydroxy_MDEA_Glc) (M15) + H2O → 3-Hydroxy N-Desethylamiodarone (3-Hydroxy_MDEA) (M8) + D-glucuronate  (periplasm)

23. 3-Hydroxymorphinan O-Glucuronide beta-glucuronidase
   3-Hydroxymorphinan O-Glucuronide + H2O → 3-Hydroxymorphinan + D-glucuronate  (cytosol)
   Genes: 997874.3.3339_56.peg

24. 3-Hydroxymorphinan O-Glucuronide beta-glucuronidase  extracellular, periplasmatic
   3-Hydroxymorphinan O-Glucuronide + H2O → 3-Hydroxymorphinan + D-glucuronate  (periplasm)

25. 4-Dehydroxytempol 1-O-Glucuronide beta-glucuronidase
   4-Dehydroxytempol 1-O-Glucuronide + H2O → 4-Dehydroxytempol + D-glucuronate + H+  (cytosol)
   Genes: 997874.3.3339_56.peg

26. 4-Dehydroxytempol 1-O-Glucuronide beta-glucuronidase  extracellular, periplasmatic
   4-Dehydroxytempol 1-O-Glucuronide + H2O → 4-Dehydroxytempol + D-glucuronate + H+  (periplasm)

27. 4-OH-midazolam-glucuronide beta-glucuronidase
   4-OH-midazolam-glucuronide + H2O → 4-OH-midazolam + D-glucuronate  (cytosol)
   Genes: 997874.3.3339_56.peg

28. 4-OH-midazolam-glucuronide beta-glucuronidase  extracellular, periplasmatic
   4-OH-midazolam-glucuronide + H2O → 4-OH-midazolam + D-glucuronate  (periplasm)

29. 4-Hydroxydiclofenac Glucuronide beta-glucuronidase
   4-Hydroxydiclofenac Glucuronide + H2O → 4-Hydroxydiclofenac + D-glucuronate + H+  (cytosol)
   Genes: 997874.3.3339_56.peg

30. 4-Hydroxydiclofenac Glucuronide beta-glucuronidase  extracellular, periplasmatic
   4-Hydroxydiclofenac Glucuronide + H2O → 4-Hydroxydiclofenac + D-glucuronate + H+  (periplasm)

31. 4-Hydroxybenzyl Ketoprofen Glucuronide beta-glucuronidase
   4-Hydroxybenzyl Ketoprofen Glucuronide + H2O → 4-Hydroxybenzyl Ketoprofen + D-glucuronate + H+  (cytosol)
   Genes: 997874.3.3339_56.peg

32. 4-Hydroxybenzyl Ketoprofen Glucuronide beta-glucuronidase  extracellular, periplasmatic
   4-Hydroxybenzyl Ketoprofen Glucuronide + H2O → 4-Hydroxybenzyl Ketoprofen + D-glucuronate + H+  (periplasm)

33. 4-Hydroxy Levamisole Glucuronide beta-glucuronidase
   4-Hydroxy Levamisole Glucuronide + H2O → 4-Hydroxy Levamisole (M1) + D-glucuronate  (cytosol)
   Genes: 997874.3.3339_56.peg

34. 4-Hydroxy Levamisole Glucuronide beta-glucuronidase  extracellular, periplasmatic
   4-Hydroxy Levamisole Glucuronide + H2O → 4-Hydroxy Levamisole (M1) + D-glucuronate  (periplasm)

35. 4-Hydroxymethamphetamine Glucuronide beta-glucuronidase
   4-Hydroxymethamphetamine Glucuronide + H2O → 4-Hydroxymethamphetamine + D-glucuronate + H+  (cytosol)
   Genes: 997874.3.3339_56.peg

36. 4-Hydroxymethamphetamine Glucuronide beta-glucuronidase  extracellular, periplasmatic
   4-Hydroxymethamphetamine Glucuronide + H2O → 4-Hydroxymethamphetamine + D-glucuronate + H+  (periplasm)

37. 4-Hydroxypropranolol Glucuronide beta-glucuronidase
   4-Hydroxypropranolol Glucuronide + H2O → 4-Hydroxypropanolol + D-glucuronate  (cytosol)
   Genes: 997874.3.3339_56.peg

38. 4-Hydroxypropranolol Glucuronide beta-glucuronidase  extracellular, periplasmatic
   4-Hydroxypropranolol Glucuronide + H2O → 4-Hydroxypropanolol + D-glucuronate  (periplasm)

39. 4-Hydroxy Triazolam Glucuronide beta-glucuronidase
   4-Hydroxy Triazolam Glucuronide + H2O → 4-Hydroxytriazolam + D-glucuronate  (cytosol)
   Genes: 997874.3.3339_56.peg

40. 4-Hydroxy Triazolam Glucuronide beta-glucuronidase  extracellular, periplasmatic
   4-Hydroxy Triazolam Glucuronide + H2O → 4-Hydroxytriazolam + D-glucuronate  (periplasm)

41. 4-Hydroxyvoriconazole Glucuronide beta-glucuronidase
   4-Hydroxyvoriconazole Glucuronide + H2O → 4-Hydroxyvoriconazole + D-glucuronate + H+  (cytosol)
   Genes: 997874.3.3339_56.peg

42. 4-Hydroxyvoriconazole Glucuronide beta-glucuronidase  extracellular, periplasmatic
   4-Hydroxyvoriconazole Glucuronide + H2O → 4-Hydroxyvoriconazole + D-glucuronate + H+  (periplasm)

43. 5-hydroxy-fluvastatin-glucuronide beta-glucuronidase
   5-hydroxy-fluvastatin-glucuronide + H2O → 5-hydroxy-fluvastatin + D-glucuronate  (cytosol)
   Genes: 997874.3.3339_56.peg

44. 5-hydroxy-fluvastatin-glucuronide beta-glucuronidase  extracellular, periplasmatic
   5-hydroxy-fluvastatin-glucuronide + H2O → 5-hydroxy-fluvastatin + D-glucuronate  (periplasm)

45. 5-Hydroxy-Sulfapyridine-O-Glucuronide beta-glucuronidase
   5-Hydroxy-Sulfapyridine-O-Glucuronide + H2O → 5-Hydroxy-Sulfapyridine + D-glucuronate + H+  (cytosol)
   Genes: 997874.3.3339_56.peg

46. 5-Hydroxy-Sulfapyridine-O-Glucuronide beta-glucuronidase  extracellular, periplasmatic
   5-Hydroxy-Sulfapyridine-O-Glucuronide + H2O → 5-Hydroxy-Sulfapyridine + D-glucuronate + H+  (periplasm)

47. 6-beta-OH-gliclazide-glucuronide beta-glucuronidase
   6-beta-OH-gliclazide-glucuronide + H2O → 6-beta-OH-gliclazide + D-glucuronate  (cytosol)
   Genes: 997874.3.3339_56.peg

48. 6-beta-OH-gliclazide-glucuronide beta-glucuronidase  extracellular, periplasmatic
   6-beta-OH-gliclazide-glucuronide + H2O → 6-beta-OH-gliclazide + D-glucuronate  (periplasm)

49. 6-hydroxy-fluvastatin-glucuronide beta-glucuronidase
   6-hydroxy-fluvastatin-glucuronide + H2O → 6-hydroxy-fluvastatin + D-glucuronate  (cytosol)
   Genes: 997874.3.3339_56.peg

50. 6-hydroxy-fluvastatin-glucuronide beta-glucuronidase  extracellular, periplasmatic
   6-hydroxy-fluvastatin-glucuronide + H2O → 6-hydroxy-fluvastatin + D-glucuronate  (periplasm)

51. 7-beta-OH-gliclazide beta-glucuronidase
   7-beta-OH-gliclazide-glucuronide + H2O → 7-beta-OH-gliclazide + D-glucuronate  (cytosol)
   Genes: 997874.3.3339_56.peg

52. 7-beta-OH-gliclazide beta-glucuronidase  extracellular, periplasmatic
   7-beta-OH-gliclazide-glucuronide + H2O → 7-beta-OH-gliclazide + D-glucuronate  (periplasm)

53. 7-hydroxy-Efavirenz Glucuronide beta-glucuronidase
   7-hydroxy-Efavirenz Glucuronide + H2O → 7-hydroxy-Efavirenz + D-glucuronate + H+  (cytosol)
   Genes: 997874.3.3339_56.peg

54. 7-hydroxy-Efavirenz Glucuronide beta-glucuronidase  extracellular, periplasmatic
   7-hydroxy-Efavirenz Glucuronide + H2O → 7-hydroxy-Efavirenz + D-glucuronate + H+  (periplasm)

55. 8 14-Dihydroxyefavirenz Glucuronide beta-glucuronidase
   8,14-Dihydroxyefavirenz Glucuronide + H2O → 8,14-Dihydroxyefavirenz + D-glucuronate + H+  (cytosol)
   Genes: 997874.3.3339_56.peg

56. 8 14-Dihydroxyefavirenz Glucuronide beta-glucuronidase  extracellular, periplasmatic
   8,14-Dihydroxyefavirenz Glucuronide + H2O → 8,14-Dihydroxyefavirenz + D-glucuronate + H+  (periplasm)

57. 8-hydroxy-Efavirenz Glucuronide beta-glucuronidase
   8-hydroxy-Efavirenz Glucuronide + H2O → 8-hydroxy-Efavirenz + D-glucuronate + H+  (cytosol)
   Genes: 997874.3.3339_56.peg

58. 8-hydroxy-Efavirenz Glucuronide beta-glucuronidase  extracellular, periplasmatic
   8-hydroxy-Efavirenz Glucuronide + H2O → 8-hydroxy-Efavirenz + D-glucuronate + H+  (periplasm)

59. Acetaminophen glucuronide beta-glucuronidase
   Acetaminophen glucuronide + H2O → acetaminophen/ paracetamol + D-glucuronate  (cytosol)
   Genes: 997874.3.3339_56.peg

60. Acetaminophen glucuronide beta-glucuronidase  extracellular, periplasmatic
   Acetaminophen glucuronide + H2O → acetaminophen/ paracetamol + D-glucuronate  (periplasm)

61. Acetaminophen Glucuronide beta-glucuronidase
   Acetaminophen Glucuronide + H2O → acetaminophen/ paracetamol + D-glucuronate  (cytosol)
   Genes: 997874.3.3339_56.peg

62. Acetaminophen Glucuronide beta-glucuronidase  extracellular, periplasmatic
   Acetaminophen Glucuronide + H2O → acetaminophen/ paracetamol + D-glucuronate  (periplasm)

63. Acetyl 4-Aminobenzoylglycine Glucuronide beta-glucuronidase
   Acetyl 4-Aminobenzoylglycine Glucuronide + H2O → Acetyl 4-Aminobenzoylglycine + D-glucuronate  (cytosol)
   Genes: 997874.3.3339_56.peg

64. Acetyl 4-Aminobenzoylglycine Glucuronide beta-glucuronidase  extracellular, periplasmatic
   Acetyl 4-Aminobenzoylglycine Glucuronide + H2O → Acetyl 4-Aminobenzoylglycine + D-glucuronate  (periplasm)

65. Glycerone Phosphate Phosphohydrolase (Fostamatinib), periplasmatic
   O2 [periplasm] + R788 (Fostamatinib) [periplasm] → CO2 [periplasm] + H+ [cytosol] + phosphate [cytosol] + R406 [periplasm]

66. 4-Hydroxyalprazolam Glucuronide beta-glucuronidase
   4-Hydroxyalprazolam Glucuronide + H2O → 4-Hydroxyalprazolam + D-glucuronate  (cytosol)
   Genes: 997874.3.3339_56.peg

67. 4-Hydroxyalprazolam Glucuronide beta-glucuronidase  extracellular, periplasmatic
   4-Hydroxyalprazolam Glucuronide + H2O → 4-Hydroxyalprazolam + D-glucuronate  (periplasm)

68. Alpha-Hydroxyalprazolam Glucuronide beta-glucuronidase
   Alpha-Hydroxyalprazolam Glucuronide + H2O → Alpha-Hydroxyalprazolam + D-glucuronate  (cytosol)
   Genes: 997874.3.3339_56.peg

69. Alpha-Hydroxyalprazolam Glucuronide beta-glucuronidase  extracellular, periplasmatic
   Alpha-Hydroxyalprazolam Glucuronide + H2O → Alpha-Hydroxyalprazolam + D-glucuronate  (periplasm)

70. Desmethylalfentanil Glucuronide (AM14 Glucuronide) beta-glucuronidase
   Desmethylalfentanil Glucuronide (AM14 Glucuronide) + H2O → Desmethylalfentanil (AM14) + D-glucuronate + H+  (cytosol)
   Genes: 997874.3.3339_56.peg

71. Desmethylalfentanil Glucuronide (AM14 Glucuronide) beta-glucuronidase  extracellular, periplasmatic
   Desmethylalfentanil Glucuronide (AM14 Glucuronide) + H2O → Desmethylalfentanil (AM14) + D-glucuronate + H+  (periplasm)

72. AM1c-glucuronide (cyclosporine) beta-glucuronidase
   AM1c-glucuronide (cyclosporine) + H2O → AM1c (cyclosporine) + D-glucuronate  (cytosol)
   Genes: 997874.3.3339_56.peg

73. AM1c-glucuronide (cyclosporine) beta-glucuronidase  extracellular, periplasmatic
   AM1c-glucuronide (cyclosporine) + H2O → AM1c (cyclosporine) + D-glucuronate  (periplasm)

74. N-(4-Hydroxyphenyl)Propanamide Glucuronide (AM5 Glucuronide) beta-glucuronidase
   N-(4-Hydroxyphenyl)Propanamide Glucuronide (AM5 Glucuronide) + H2O → N-(4-Hydroxyphenyl)Propanamide (AM5) + D-glucuronate + H+  (cytosol)
   Genes: 997874.3.3339_56.peg

75. N-(4-Hydroxyphenyl)Propanamide Glucuronide (AM5 Glucuronide) beta-glucuronidase  extracellular, periplasmatic
   N-(4-Hydroxyphenyl)Propanamide Glucuronide (AM5 Glucuronide) + H2O → N-(4-Hydroxyphenyl)Propanamide (AM5) + D-glucuronate + H+  (periplasm)

76. Desmethylnoralfentanil Glucuronide (AM6 Glucuronide) beta-glucuronidase
   Desmethylnoralfentanil Glucuronide (AM6 Glucuronide) + H2O → Desmethylnoralfentanil (AM6) + D-glucuronate + H+  (cytosol)
   Genes: 997874.3.3339_56.peg

77. Desmethylnoralfentanil Glucuronide (AM6 Glucuronide) beta-glucuronidase  extracellular, periplasmatic
   Desmethylnoralfentanil Glucuronide (AM6 Glucuronide) + H2O → Desmethylnoralfentanil (AM6) + D-glucuronate + H+  (periplasm)

78. Carboxylamiodarone Glucuronide (M19) beta-glucuronidase
   Carboxylamiodarone Glucuronide (M19) + H2O → Carboxylamiodarone (M12) + D-glucuronate + H+  (cytosol)
   Genes: 997874.3.3339_56.peg

79. Carboxylamiodarone Glucuronide (M19) beta-glucuronidase  extracellular, periplasmatic
   Carboxylamiodarone Glucuronide (M19) + H2O → Carboxylamiodarone (M12) + D-glucuronate + H+  (periplasm)

80. Amiodarone Glucuronide (M16) beta-glucuronidase
   Amiodarone Glucuronide (M16) + H2O → Amiodarone + D-glucuronate + H+  (cytosol)
   Genes: 997874.3.3339_56.peg

81. Amiodarone Glucuronide (M16) beta-glucuronidase  extracellular, periplasmatic
   Amiodarone Glucuronide (M16) + H2O → Amiodarone + D-glucuronate + H+  (periplasm)

82. Amantadine M6 Glucuronide beta-glucuronidase
   Amantadine M6 Glucuronide + H2O → Oxidation Product Of M3 M6 + D-glucuronate  (cytosol)
   Genes: 997874.3.3339_56.peg

83. Amantadine M6 Glucuronide beta-glucuronidase  extracellular, periplasmatic
   Amantadine M6 Glucuronide + H2O → Oxidation Product Of M3 M6 + D-glucuronate  (periplasm)

84. 4-Aminobenzoylglycine Glucuronide beta-glucuronidase
   4-Aminobenzoylglycine Glucuronide + H2O → 4-Aminobenzoylglycine + D-glucuronate  (cytosol)
   Genes: 997874.3.3339_56.peg

85. 4-Aminobenzoylglycine Glucuronide beta-glucuronidase  extracellular, periplasmatic
   4-Aminobenzoylglycine Glucuronide + H2O → 4-Aminobenzoylglycine + D-glucuronate  (periplasm)

86. atorvastatin-acyl-glucuronide / G2 beta-glucuronidase
   atorvastatin-acyl-glucuronide / G2 → atorvastatin-lactone + D-glucuronate  (cytosol)
   Genes: 997874.3.3339_56.peg

87. atorvastatin-acyl-glucuronide / G2 beta-glucuronidase  extracellular, periplasmatic
   atorvastatin-acyl-glucuronide / G2 → atorvastatin-lactone + D-glucuronate  (periplasm)

88. atorvastatin-ether-glucuronide -G1 beta-glucuronidase
   atorvastatin-ether-glucuronide -G1 + 2 H2O → atorvastatin-acid + 2 D-glucuronate  (cytosol)
   Genes: 997874.3.3339_56.peg

89. atorvastatin-ether-glucuronide -G1 beta-glucuronidase  extracellular, periplasmatic
   atorvastatin-ether-glucuronide -G1 + 2 H2O → atorvastatin-acid + 2 D-glucuronate  (periplasm)

90. atorvastatin-lactone-ether-glucuronide / G3 beta-glucuronidase
   atorvastatin-lactone-ether-glucuronide / G3 + H2O → atorvastatin-lactone + D-glucuronate  (cytosol)
   Genes: 997874.3.3339_56.peg

91. atorvastatin-lactone-ether-glucuronide / G3 beta-glucuronidase  extracellular, periplasmatic
   atorvastatin-lactone-ether-glucuronide / G3 + H2O → atorvastatin-lactone + D-glucuronate  (periplasm)

92. Bis-(P-Hydroxy-Phenyl)-Pyridyl-2-Methane Glucuronide beta-glucuronidase
   Bis-(P-Hydroxy-Phenyl)-Pyridyl-2-Methane Glucuronide + H2O → (Bis-(P-Hydroxyphenyl)-Pyridyl-2-Methane + D-glucuronate + H+  (cytosol)
   Genes: 997874.3.3339_56.peg

93. Bis-(P-Hydroxy-Phenyl)-Pyridyl-2-Methane Glucuronide beta-glucuronidase  extracellular, periplasmatic
   Bis-(P-Hydroxy-Phenyl)-Pyridyl-2-Methane Glucuronide + H2O → (Bis-(P-Hydroxyphenyl)-Pyridyl-2-Methane + D-glucuronate + H+  (periplasm)

94. BILR M10 beta-glucuronidase
   BILR M10 + H2O → BILR 355 + D-glucuronate + H+  (cytosol)
   Genes: 997874.3.3339_56.peg

95. BILR M10 beta-glucuronidase  extracellular, periplasmatic
   BILR M10 + H2O → BILR 355 + D-glucuronate + H+  (periplasm)

96. BILR M12 beta-glucuronidase
   BILR M12 + H2O → BILR M7 + D-glucuronate + H+  (cytosol)
   Genes: 997874.3.3339_56.peg

97. BILR M12 beta-glucuronidase  extracellular, periplasmatic
   BILR M12 + H2O → BILR M7 + D-glucuronate + H+  (periplasm)

98. BILR M15 beta-glucuronidase
   BILR M15 + H2O → BILR M14 + D-glucuronate + H+  (cytosol)
   Genes: 997874.3.3339_56.peg

99. BILR M15 beta-glucuronidase  extracellular, periplasmatic
   BILR M15 + H2O → BILR M14 + D-glucuronate + H+  (periplasm)

100. BILR M16 beta-glucuronidase
   BILR M16 + H2O → BILR 355 + D-glucuronate + H+  (cytosol)
   Genes: 997874.3.3339_56.peg

101. BILR M16 beta-glucuronidase  extracellular, periplasmatic
   BILR M16 + H2O → BILR 355 + D-glucuronate + H+  (periplasm)

102. Bosentan Glucuronide beta-glucuronidase
   Bosentan Glucuronide + H2O → Bosentan + D-glucuronate + H+  (cytosol)
   Genes: 997874.3.3339_56.peg

103. Bosentan Glucuronide beta-glucuronidase  extracellular, periplasmatic
   Bosentan Glucuronide + H2O → Bosentan + D-glucuronate + H+  (periplasm)

104. Benzoic Acid Glucuronide beta-glucuronidase
   Benzoic Acid Glucuronide + H2O → benzoate + D-glucuronate + H+  (cytosol)
   Genes: 997874.3.3339_56.peg

105. Benzoic acid glucuronide beta-glucuronidase  extracellular, periplasmatic
   Benzoic Acid Glucuronide + H2O → benzoate + D-glucuronate + H+  (periplasm)

106. S-carboxy ibuprofen beta-glucuronidase
   S-carboxy ibuprofen glucuronide + H2O → S-carboxy ibuprofen + D-glucuronate + H+  (cytosol)
   Genes: 997874.3.3339_56.peg

107. S-carboxy ibuprofen beta-glucuronidase  extracellular, periplasmatic
   S-carboxy ibuprofen glucuronide + H2O → S-carboxy ibuprofen + D-glucuronate + H+  (periplasm)

108. Carbamazepine Glucuronide beta-glucuronidase
   Carbamazepine Glucuronide + H2O → Carbamazepine + D-glucuronate  (cytosol)
   Genes: 997874.3.3339_56.peg

109. Carbamazepine Glucuronide beta-glucuronidase  extracellular, periplasmatic
   Carbamazepine Glucuronide + H2O → Carbamazepine + D-glucuronate  (periplasm)

110. CD6168 Glucuronide beta-glucuronidase
   CD6168 Glucuronide + H2O → CD6168 + D-glucuronate + 2 H+  (cytosol)
   Genes: 997874.3.3339_56.peg

111. CD6168 Glucuronide beta-glucuronidase  extracellular, periplasmatic
   CD6168 Glucuronide + H2O → CD6168 + D-glucuronate + 2 H+  (periplasm)

112. Chloramphenicol 3-Glucuronide beta-glucuronidase
   Chloramphenicol 3-Glucuronide + H2O → Chloramphenicol + D-glucuronate  (cytosol)
   Genes: 997874.3.3339_56.peg

113. Chloramphenicol Microbiota nitroreduction
   Chloramphenicol + H+ + NADPH ⇌ H2O + NADP+ + Nitrosochloramphenicol  (cytosol)
   Genes: 997874.3.5592.peg

114. Chloramphenicol 3-Glucuronide beta-glucuronidase  extracellular, periplasmatic
   Chloramphenicol 3-Glucuronide + H2O → Chloramphenicol + D-glucuronate  (periplasm)

115. Carboxycelecoxib Glucuronide beta-glucuronidase
   Carboxycelecoxib Glucuronide + H2O → Carboxycelecoxib + D-glucuronate + H+  (cytosol)
   Genes: 997874.3.3339_56.peg

116. Carboxycelecoxib Glucuronide beta-glucuronidase  extracellular, periplasmatic
   Carboxycelecoxib Glucuronide + H2O → Carboxycelecoxib + D-glucuronate + H+  (periplasm)

117. Celecoxib Glucuronide beta-glucuronidase
   Celecoxib Glucuronide + H2O → Celecoxib + D-glucuronate  (cytosol)
   Genes: 997874.3.3339_56.peg

118. Celecoxib Glucuronide beta-glucuronidase  extracellular, periplasmatic
   Celecoxib Glucuronide + H2O → Celecoxib + D-glucuronate  (periplasm)

119. Clopidogrel Acyl-Beta-D-Glucuronide beta-glucuronidase
   Clopidogrel Acyl-Beta-D-Glucuronide + H2O → Clopidogrel Carboxylic Acid + D-glucuronate  (cytosol)
   Genes: 997874.3.3339_56.peg

120. Clopidogrel Acyl-Beta-D-Glucuronide beta-glucuronidase  extracellular, periplasmatic
   Clopidogrel Acyl-Beta-D-Glucuronide + H2O → Clopidogrel Carboxylic Acid + D-glucuronate  (periplasm)

121. cerivastatin-M1-glucuronide beta-glucuronidase
   cerivastatin-M1-glucuronide + H2O → cerivastatin-M1 + D-glucuronate  (cytosol)
   Genes: 997874.3.3339_56.peg

122. cerivastatin-M1-glucuronide beta-glucuronidase  extracellular, periplasmatic
   cerivastatin-M1-glucuronide + H2O → cerivastatin-M1 + D-glucuronate  (periplasm)

123. cerivastatin-M23-glucuronide beta-glucuronidase
   cerivastatin-M23-glucuronide + H2O → cerivastatin-M23 + D-glucuronate  (cytosol)
   Genes: 997874.3.3339_56.peg

124. cerivastatin-M23-glucuronide beta-glucuronidase  extracellular, periplasmatic
   cerivastatin-M23-glucuronide + H2O → cerivastatin-M23 + D-glucuronate  (periplasm)

125. Clonazepam Microbiota nitroreduction
   Clonazepam + 3 H+ + 3 NADPH ⇌ 7-Aminoclonazepam + 2 H2O + 3 NADP+  (cytosol)
   Genes: 997874.3.5592.peg

126. Deaminated Amiodarone Glucuronide (M14) beta-glucuronidase
   Deaminated Amiodarone Glucuronide (M14) + H2O → Deaminated Amiodarone (M5) + D-glucuronate  (cytosol)
   Genes: 997874.3.3339_56.peg

127. Deaminated Amiodarone Glucuronide (M14) beta-glucuronidase  extracellular, periplasmatic
   Deaminated Amiodarone Glucuronide (M14) + H2O → Deaminated Amiodarone (M5) + D-glucuronate  (periplasm)

128. Diclofenac Acyl Glucuronide beta-glucuronidase
   Diclofenac Acyl Glucuronide + H2O → Diclofenac + D-glucuronate + H+  (cytosol)
   Genes: 997874.3.3339_56.peg

129. Diclofenac Acyl Glucuronide beta-glucuronidase  extracellular, periplasmatic
   Diclofenac Acyl Glucuronide + H2O → Diclofenac + D-glucuronate + H+  (periplasm)

130. Di-N-Desethylamiodarone Glucuronide Conjugate (DDEA_Glc) beta-glucuronidase
   Di-N-Desethylamiodarone Glucuronide Conjugate (DDEA_Glc) + H2O → Di-N-Desethylamiodarone (DDEA) + D-glucuronate  (cytosol)
   Genes: 997874.3.3339_56.peg

131. Di-N-Desethylamiodarone Glucuronide Conjugate (DDEA_Glc) beta-glucuronidase  extracellular, periplasmatic
   Di-N-Desethylamiodarone Glucuronide Conjugate (DDEA_Glc) + H2O → Di-N-Desethylamiodarone (DDEA) + D-glucuronate  (periplasm)

132. Desmethylastemozole Glucuronide beta-glucuronidase
   Desmethylastemozole Glucuronide + H2O → Desmethylastemizole + D-glucuronate  (cytosol)
   Genes: 997874.3.3339_56.peg

133. Desmethylastemozole Glucuronide beta-glucuronidase  extracellular, periplasmatic
   Desmethylastemozole Glucuronide + H2O → Desmethylastemizole + D-glucuronate  (periplasm)

134. Cytidine Deaminase (Gemcitabine)
   Gemcitabine + H2O + H+ → 2,2-Difluorodeoxyuridine + Ammonium  (cytosol)
   Genes: 997874.3.1613.peg

135. Digoxin 16-Glucuronide beta-glucuronidase
   Digoxin 16-Glucuronide + H2O → Digoxin + D-glucuronate + H+  (cytosol)
   Genes: 997874.3.3339_56.peg

136. Digoxin 16-Glucuronide beta-glucuronidase  extracellular, periplasmatic
   Digoxin 16-Glucuronide + H2O → Digoxin + D-glucuronate + H+  (periplasm)

137. Deleobuvir Glucuronide beta-glucuronidase
   Deleobuvir Glucuronide + H2O → Deleobuvir + D-glucuronate + 2 H+  (cytosol)
   Genes: 997874.3.3339_56.peg

138. Deleobuvir Glucuronide beta-glucuronidase  extracellular, periplasmatic
   Deleobuvir Glucuronide + H2O → Deleobuvir + D-glucuronate + 2 H+  (periplasm)

139. Donepezil Metabolite M11 beta-glucuronidase
   Donepezil Metabolite M11 + H2O → 6-O-Desmethyldonepezil + D-glucuronate  (cytosol)
   Genes: 997874.3.3339_56.peg

140. Donepezil Metabolite M11 beta-glucuronidase  extracellular, periplasmatic
   Donepezil Metabolite M11 + H2O → 6-O-Desmethyldonepezil + D-glucuronate  (periplasm)

141. Donepezil Metabolite M12 beta-glucuronidase
   Donepezil Metabolite M12 + H2O → 5-O-Desmethyl Donepezil + D-glucuronate  (cytosol)
   Genes: 997874.3.3339_56.peg

142. Donepezil Metabolite M12 beta-glucuronidase  extracellular, periplasmatic
   Donepezil Metabolite M12 + H2O → 5-O-Desmethyl Donepezil + D-glucuronate  (periplasm)

143. Donepezil Metabolite M13 beta-glucuronidase
   Donepezil Metabolite M13 + H2O → Donepezil Metabolite M9 + D-glucuronate  (cytosol)
   Genes: 997874.3.3339_56.peg

144. Donepezil Metabolite M13 beta-glucuronidase  extracellular, periplasmatic
   Donepezil Metabolite M13 + H2O → Donepezil Metabolite M9 + D-glucuronate  (periplasm)

145. Donepezil Metabolite M14 beta-glucuronidase
   Donepezil Metabolite M14 + H2O → Donepezil Metabolite M9 + D-glucuronate  (cytosol)
   Genes: 997874.3.3339_56.peg

146. Donepezil Metabolite M14 beta-glucuronidase  extracellular, periplasmatic
   Donepezil Metabolite M14 + H2O → Donepezil Metabolite M9 + D-glucuronate  (periplasm)

147. Etravarine Dihydroxylated Glucuronide beta-glucuronidase
   Etravarine Dihydroxylated Glucuronide + H2O → Etravarine Dihydroxylated (M4, M5, M6) + D-glucuronate + H+  (cytosol)
   Genes: 997874.3.3339_56.peg

148. Etravarine Dihydroxylated Glucuronide beta-glucuronidase  extracellular, periplasmatic
   Etravarine Dihydroxylated Glucuronide + H2O → Etravarine Dihydroxylated (M4, M5, M6) + D-glucuronate + H+  (periplasm)

149. Dihydroxyvoriconazole Glucuronide beta-glucuronidase
   Dihydroxyvoriconazole Glucuronide + H2O → Dihydroxyvoriconazole + D-glucuronate + H+  (cytosol)
   Genes: 997874.3.3339_56.peg

150. Dihydroxyvoriconazole Glucuronide beta-glucuronidase  extracellular, periplasmatic
   Dihydroxyvoriconazole Glucuronide + H2O → Dihydroxyvoriconazole + D-glucuronate + H+  (periplasm)

151. Dextrorphan O-Glucuronide beta-glucuronidase
   Dextrorphan O-Glucuronide + H2O → Dextrorphan + D-glucuronate + H+  (cytosol)
   Genes: 997874.3.3339_56.peg

152. Dextrorphan O-Glucuronide beta-glucuronidase  extracellular, periplasmatic
   Dextrorphan O-Glucuronide + H2O → Dextrorphan + D-glucuronate + H+  (periplasm)

153. Efavirenz Glucuronide beta-glucuronidase
   Efavirenz Glucuronide + H2O → Efavirenz + D-glucuronate + H+  (cytosol)
   Genes: 997874.3.3339_56.peg

154. Efavirenz Glucuronide beta-glucuronidase  extracellular, periplasmatic
   Efavirenz Glucuronide + H2O → Efavirenz + D-glucuronate + H+  (periplasm)

155. Eltrombopag Glucuronide (M2) beta-glucuronidase
   Eltrombopag Glucuronide (M2) + H2O → Eltrombopag + D-glucuronate + H+  (cytosol)
   Genes: 997874.3.3339_56.peg

156. Eltrombopag Glucuronide (M2) beta-glucuronidase  extracellular, periplasmatic
   Eltrombopag Glucuronide (M2) + H2O → Eltrombopag + D-glucuronate + H+  (periplasm)

157. Eltrombopag M4 (Glucuronide Conjugate) beta-glucuronidase
   Eltrombopag M4 (Glucuronide Conjugate) + H2O → D-glucuronate + H+ + Sb_Y (Intermediate Of M4)  (cytosol)
   Genes: 997874.3.3339_56.peg

158. Eltrombopag M4 (Glucuronide Conjugate) beta-glucuronidase  extracellular, periplasmatic
   Eltrombopag M4 (Glucuronide Conjugate) + H2O → D-glucuronate + H+ + Sb_Y (Intermediate Of M4)  (periplasm)

159. Estradiol-17-glucuronide beta-glucuronidase
   17beta-estradiol 3-glucosiduronic acid + H2O → Estradiol c + D-glucuronate + H+  (cytosol)
   Genes: 997874.3.3339_56.peg

160. Estradiol-17-glucuronide beta-glucuronidase  extracellular, periplasmatic
   17beta-estradiol 3-glucosiduronic acid + H2O → Estradiol c + D-glucuronate + H+  (periplasm)

161. Estriol-16-glucuronide beta-glucuronidase
   16-Glucuronide-estriol + H2O → Estriol c + D-glucuronate + H+  (cytosol)
   Genes: 997874.3.3339_56.peg

162. Estriol-16-glucuronide beta-glucuronidase  extracellular, periplasmatic
   16-Glucuronide-estriol + H2O → Estriol c + D-glucuronate + H+  (periplasm)

163. Estrone-3-glucuronide beta-glucuronidase
   estrone 3-glucosiduronic acid + H2O → Estrone cytosol + D-glucuronate + H+  (cytosol)
   Genes: 997874.3.3339_56.peg

164. Estrone-3-glucuronide beta-glucuronidase  extracellular, periplasmatic
   estrone 3-glucosiduronic acid + H2O → Estrone cytosol + D-glucuronate + H+  (periplasm)

165. Ezetimibe Glucuronide beta-glucuronidase
   Ezetimibe Glucuronide + H2O → Ezetimibe + D-glucuronate  (cytosol)
   Genes: 997874.3.3339_56.peg

166. Ezetimibe Glucuronide beta-glucuronidase  extracellular, periplasmatic
   Ezetimibe Glucuronide + H2O → Ezetimibe + D-glucuronate  (periplasm)

167. fluvstatin-glucuronide beta-glucuronidase
   fluvstatin-glucuronide + H2O → fluvastatin + D-glucuronate  (cytosol)
   Genes: 997874.3.3339_56.peg

168. fluvstatin-glucuronide beta-glucuronidase  extracellular, periplasmatic
   fluvstatin-glucuronide + H2O → fluvastatin + D-glucuronate  (periplasm)

169. des-isopropyl-dihydro-fluvastatin-tetranor-glucuronide beta-glucuronidase
   des-isopropyl-dihydro-fluvastatin-tetranor-glucuronide + H2O → des-isopropyl-dihydro-fluvastatin-tetranor + D-glucuronate  (cytosol)
   Genes: 997874.3.3339_56.peg

170. des-isopropyl-dihydro-fluvastatin-tetranor-glucuronide beta-glucuronidase  extracellular, periplasmatic
   des-isopropyl-dihydro-fluvastatin-tetranor-glucuronide + H2O → des-isopropyl-dihydro-fluvastatin-tetranor + D-glucuronate  (periplasm)

171. B-Galactosidase (Lactulose), Extracellular, periplasmatic
   H2O + Lactulose → D-Fructose + D-Galactose  (periplasm)

172. Beta-glucuronidase, heparin degradation, periplasmatic
   H2O + Heparan sulfate degradation product 12 → D-glucuronate + Heparan sulfate degradation product 13  (periplasm)

173. Galantamine Glucuronide beta-glucuronidase
   Galantamine Glucuronide + H2O → D-glucuronate + Galantamine  (cytosol)
   Genes: 997874.3.3339_56.peg

174. Galantamine Glucuronide beta-glucuronidase  extracellular, periplasmatic
   Galantamine Glucuronide + H2O → D-glucuronate + Galantamine  (periplasm)

175. Gemfibrozil 1-O-Beta-Glucuronide beta-glucuronidase
   Gemfibrozil 1-O-Beta-Glucuronide + H2O → D-glucuronate + Gemfibrozil + H+  (cytosol)
   Genes: 997874.3.3339_56.peg

176. Gemfibrozil 1-O-Beta-Glucuronide beta-glucuronidase  extracellular, periplasmatic
   Gemfibrozil 1-O-Beta-Glucuronide + H2O → D-glucuronate + Gemfibrozil + H+  (periplasm)

177. M3 Glucuronide beta-glucuronidase
   M3 Glucuronide + H2O → D-glucuronate + Gemfibrozil M3 (Benzoic Acid Metabolite) + H+  (cytosol)
   Genes: 997874.3.3339_56.peg

178. M3 Glucuronide beta-glucuronidase  extracellular, periplasmatic
   M3 Glucuronide + H2O → D-glucuronate + Gemfibrozil M3 (Benzoic Acid Metabolite) + H+  (periplasm)

179. M2 Glucuronide beta-glucuronidase
   M2 Glucuronide + H2O → D-glucuronate + Gemfibrozil M2 (Benzyl Alcohol Metabolite) + H+  (cytosol)
   Genes: 997874.3.3339_56.peg

180. M2 Glucuronide beta-glucuronidase  extracellular, periplasmatic
   M2 Glucuronide + H2O → D-glucuronate + Gemfibrozil M2 (Benzyl Alcohol Metabolite) + H+  (periplasm)